D-phenylglycine degradation in an organism or community that the file does not name
Subsystem of SRR22360821_bin.11 (ParkinsonLab/Chicken_microbiome), a genome-scale metabolic model of an organism or community that the file does not name. It holds 6 reactions and 1 gene.

1. 4-hydroxybenzaldehyde:NAD+ oxidoreductase, EC 1.2.1.28
   H2O + NAD + p-Hydroxybenzaldehyde <-> 2 H+ + NADH + 4-Hydroxybenzoate  (cytosol)
   Genes: k141_16193_5629_4322

2. Benzaldehyde:NAD+ oxidoreductase, EC 1.2.1.28
   H2O + NAD + Benzaldehyde <-> 2 H+ + NADH + Benzoate  (cytosol)
   Genes: k141_16193_5629_4322

3. p-Methylbenzaldehyde:NADP+ oxidoreductase, EC 1.2.1.7
   H2O + NADP + p-Tolualdehyde <-> 2 H+ + NADPH + Toluate  (cytosol)
   Genes: k141_16193_5629_4322

4. rxn03934, EC 1.2.1.7
   H2O + NADP + o-Tolualdehyde <-> 2 H+ + NADPH + o-Toluate  (cytosol)
   Genes: k141_16193_5629_4322

5. rxn03935, EC 1.2.1.7
   H2O + NADP + m-Tolualdehyde <-> 2 H+ + NADPH + m-toluate  (cytosol)
   Genes: k141_16193_5629_4322

6. 3-hydroxybenzaldehyde:NAD+ oxidoreductase, EC 1.2.1.28
   H2O + NAD + 3-Hydroxybenzaldehyde <-> 2 H+ + NADH + 3-Hydroxybenzoate  (cytosol)
   Genes: k141_16193_5629_4322